Propanoate metabolism - Ruminococcus sp. FMB-CY1
KEGG pathway ruc00640
Organism: Ruminococcus sp. FMB-CY1 (Prokaryotes > Bacteria > Clostridia > Ruminococcus)
Genes are placed on KEGG's reference pathway by orthology. The organism may not use every step.
Only part of this genome's gene assignments is listed here.
Class: Metabolism > Carbohydrate metabolism

Reactions:
Oxaloacetate + Propanoyl-CoA <=> 2-Methylcitrate. 2-Methylcitrate + CoA <=> Propanoyl-CoA + Oxaloacetate + H2O (R00931, EC 2.3.3.5). Catalysed by 2-methylcitrate synthase: LCN94_09000.
2-Oxobutanoate <=> Propanoyl-CoA. 2-Oxobutanoate + CoA <=> Propanoyl-CoA + Formate (R06987, EC 2.3.1.54). Catalysed by formate C-acetyltransferase: pflB (LCN94_02055).
beta-Alanine <=> 3-Oxopropanoate. beta-Alanine + 2-Oxoglutarate <=> 3-Oxopropanoate + L-Glutamate (R00908, EC 2.6.1.120). Catalysed by beta-alanine---2-oxoglutarate transaminase: LCN94_02610.
Acetyl-CoA => Malonyl-CoA. ATP + Acetyl-CoA + HCO3- <=> ADP + Orthophosphate + Malonyl-CoA (R00742, EC 6.4.1.2). Catalysed by acetyl-CoA carboxylase, biotin carboxylase subunit: accC (LCN94_10610); acetyl-CoA carboxylase carboxyl transferase subunit beta: accD (LCN94_10605); acetyl-CoA carboxylase biotin carboxyl carrier protein: accB (LCN94_10620).
2-Hydroxybutanoic acid <=> 2-Oxobutanoate. 2-Hydroxybutanoic acid + NAD+ <=> 2-Oxobutanoate + NADH + H+ (R01000, EC 1.1.1.27). Catalysed by L-lactate dehydrogenase: LCN94_09225.
Propane-1,2-diol <=> (S)-Lactaldehyde. Propane-1,2-diol + NAD+ <=> (S)-Lactaldehyde + NADH + H+ (R02257, EC 1.1.1.77). Catalysed by lactaldehyde reductase: fucO (LCN94_08100).
